One subsystem of Model Exported from COBRA Toolbox (emilpaulitz/PCM), a genome-scale metabolic model of Arabidopsis thaliana: 5 reactions and 13 genes.

1. alpha-D-Glucose 6-phosphate ketol-isomerase, EC 5.3.1.9
   alpha-D-Glucose 6-phosphate <=> D-Fructose 6-phosphate  (chloroplast)
   Genes: PGI1 [AT4G24620] or lcl_NC_003075.7_prot_NP_001078444.1_4396 or lcl_NC_003075.7_prot_NP_194193.2_4395

2. ATP:D-fructose 6-phosphotransferase, EC 2.7.1.1, 2.7.1.4
   Adenosine 5-triphosphate + H+, proton + beta-D-Fructose <=> Adenosine 5-diphosphate + D-Fructose 6-phosphate  (chloroplast)
   Genes: HXK3 [AT1G47840] or AT1G66430 or lcl_NC_003070.9_prot_NP_564875.2_9966

3. Phosphoglucomutase, EC 5.4.2.2
   beta-D-glucose 6-phosphate <=> Glucose 1-phosphate  (chloroplast)
   Genes: PGM [AT5G51820] or lcl_NC_003070.9_prot_NP_001154464.1_10778 or lcl_NC_003070.9_prot_NP_001154465.1_10779 or lcl_NC_003070.9_prot_NP_173732.1_4371 or lcl_NC_003070.9_prot_NP_177230.1_10780 or lcl_NC_003076.8_prot_NP_199995.1_7971

4. alpha-D-glucose 1,6-phosphomutase, EC 5.4.2.2
   2 H+, proton + Glucose 1-phosphate <=> D-Glucose 6-phosphate  (chloroplast)
   Genes: PGM [AT5G51820] or lcl_NC_003076.8_prot_NP_199995.1_7971

5. UDPG pyrophosphorylase, EC 2.7.7.9
   Uridine triphosphate + H+, proton + Glucose 1-phosphate <=> Diphosphate, Pyrophosphate + UDP-Glucose  (chloroplast)
   Genes: lcl_NC_003074.8_prot_NP_567031.1_8045

Genes: PGI1, lcl_NC_003075.7_prot_NP_001078444.1_4396, lcl_NC_003075.7_prot_NP_194193.2_4395, PGM, lcl_NC_003076.8_prot_NP_199995.1_7971, lcl_NC_003070.9_prot_NP_001154464.1_10778, lcl_NC_003070.9_prot_NP_001154465.1_10779, lcl_NC_003070.9_prot_NP_173732.1_4371, lcl_NC_003070.9_prot_NP_177230.1_10780, lcl_NC_003074.8_prot_NP_567031.1_8045, HXK3, AT1G66430, lcl_NC_003070.9_prot_NP_564875.2_9966

Subsystem: MetaCyc:sucrose degradation II (sucrose synthase)